Fatty acid biosynthesis (odd-chain) in Homo sapiens
Subsystem of blankName (saracardoso/Metabolic_Models), a genome-scale metabolic model of Homo sapiens. It holds 29 reactions and 1 gene.

1. MAR02227, EC 2.3.1.85
   [ACP] + propanoyl-CoA -> CoA + propanoyl-[ACP]  (cytosol)
   Genes: FASN

2. MAR02228, EC 2.3.1.85
   H+ + malonyl-[ACP] + propanoyl-[ACP] -> [ACP] + 3-oxopentanoyl-[ACP] + CO2  (cytosol)
   Genes: FASN

3. MAR02229, EC 2.3.1.85
   3-oxopentanoyl-[ACP] + H+ + NADPH -> 3-hydroxypentanoyl-[ACP] + NADP+  (cytosol)
   Genes: FASN

4. MAR02230, EC 2.3.1.85
   3-hydroxypentanoyl-[ACP] -> (2E)-pentenoyl-[ACP] + H2O  (cytosol)
   Genes: FASN

5. MAR02231, EC 2.3.1.85
   (2E)-pentenoyl-[ACP] + H+ + NADPH -> NADP+ + pentanoyl-[ACP]  (cytosol)
   Genes: FASN

6. MAR02232, EC 2.3.1.85
   H+ + malonyl-[ACP] + pentanoyl-[ACP] -> [ACP] + 3-oxoheptanoyl-[ACP] + CO2  (cytosol)
   Genes: FASN

7. MAR02233, EC 2.3.1.85
   3-oxoheptanoyl-[ACP] + H+ + NADPH -> 3-hydroxyheptanoyl-[ACP] + NADP+  (cytosol)
   Genes: FASN

8. MAR02234, EC 2.3.1.85
   3-hydroxyheptanoyl-[ACP] -> (2E)-heptenoyl-[ACP] + H2O  (cytosol)
   Genes: FASN

9. MAR02235, EC 2.3.1.85
   (2E)-heptenoyl-[ACP] + H+ + NADPH -> heptanoyl-[ACP] + NADP+  (cytosol)
   Genes: FASN

10. MAR02236, EC 2.3.1.85
   H+ + heptanoyl-[ACP] + malonyl-[ACP] -> [ACP] + 3-oxononanoyl-[ACP] + CO2  (cytosol)
   Genes: FASN

11. MAR02237, EC 2.3.1.85
   3-oxononanoyl-[ACP] + H+ + NADPH -> 3-hydroxynonanoyl-[ACP] + NADP+  (cytosol)
   Genes: FASN

12. MAR02238, EC 2.3.1.85
   3-hydroxynonanoyl-[ACP] -> (2E)-nonenoyl-[ACP] + H2O  (cytosol)
   Genes: FASN

13. MAR02239, EC 2.3.1.85
   (2E)-nonenoyl-[ACP] + H+ + NADPH -> NADP+ + nonanoyl-[ACP]  (cytosol)
   Genes: FASN

14. MAR02240, EC 2.3.1.85
   H+ + malonyl-[ACP] + nonanoyl-[ACP] -> [ACP] + 3-oxoundecanoyl-[ACP] + CO2  (cytosol)
   Genes: FASN

15. MAR02241, EC 2.3.1.85
   3-oxoundecanoyl-[ACP] + H+ + NADPH -> 3-hydroxyundecanoyl-[ACP] + NADP+  (cytosol)
   Genes: FASN

16. MAR02242, EC 2.3.1.85
   3-hydroxyundecanoyl-[ACP] -> (2E)-undecenoyl-[ACP] + H2O  (cytosol)
   Genes: FASN

17. MAR02243, EC 2.3.1.85
   (2E)-undecenoyl-[ACP] + H+ + NADPH -> NADP+ + undecanoyl-[ACP]  (cytosol)
   Genes: FASN

18. MAR02244, EC 2.3.1.85
   H+ + malonyl-[ACP] + undecanoyl-[ACP] -> [ACP] + 3-oxotridecanoyl-[ACP] + CO2  (cytosol)
   Genes: FASN

19. MAR02245, EC 2.3.1.85
   3-oxotridecanoyl-[ACP] + H+ + NADPH -> 3-hydroxytridecanoyl-[ACP] + NADP+  (cytosol)
   Genes: FASN

20. MAR02246, EC 2.3.1.85
   3-hydroxytridecanoyl-[ACP] -> (2E)-tridecenoyl-[ACP] + H2O  (cytosol)
   Genes: FASN

21. MAR02247, EC 2.3.1.85
   (2E)-tridecenoyl-[ACP] + H+ + NADPH -> NADP+ + tridecanoyl-[ACP]  (cytosol)
   Genes: FASN

22. MAR02249, EC 2.3.1.85
   H+ + malonyl-[ACP] + tridecanoyl-[ACP] -> [ACP] + 3-oxopentadecanoyl-[ACP] + CO2  (cytosol)
   Genes: FASN

23. MAR02250, EC 2.3.1.85
   3-oxopentadecanoyl-[ACP] + H+ + NADPH -> 3-hydroxypentadecanoyl-[ACP] + NADP+  (cytosol)
   Genes: FASN

24. MAR02251, EC 2.3.1.85
   3-hydroxypentadecanoyl-[ACP] -> (2E)-pentadecenoyl-[ACP] + H2O  (cytosol)
   Genes: FASN

25. MAR02252, EC 2.3.1.85
   (2E)-pentadecenoyl-[ACP] + H+ + NADPH -> NADP+ + pentadecanoyl-[ACP]  (cytosol)
   Genes: FASN

26. MAR02254, EC 2.3.1.85
   H+ + malonyl-[ACP] + pentadecanoyl-[ACP] -> [ACP] + 3-oxoheptadecanoyl-[ACP] + CO2  (cytosol)
   Genes: FASN

27. MAR02255, EC 2.3.1.85
   3-oxoheptadecanoyl-[ACP] + H+ + NADPH -> 3-hydroxyheptadecanoyl-[ACP] + NADP+  (cytosol)
   Genes: FASN

28. MAR02256, EC 2.3.1.85
   3-hydroxyheptadecanoyl-[ACP] -> (2E)-heptadecenoyl-[ACP] + H2O  (cytosol)
   Genes: FASN

29. MAR02257, EC 2.3.1.85
   (2E)-heptadecenoyl-[ACP] + H+ + NADPH -> heptadecanoyl-[ACP] + NADP+  (cytosol)
   Genes: FASN